Path2Models BMID000000141444: Streptomycin biosynthesis
Organism: Bacteroides fragilis (strain ATCC 25285 / NCTC 9343)
6 reactions and 14 genes.
The model assigns no subsystems; reactions are grouped by the KEGG pathway of their KEGG reaction, so a group may be only a fragment of its pathway. Arrows are two-way because the pipeline did not curate directions.

reaction | equation | compartment | EC | gene rule | PMID
MNXR2720_i: ATP:D-glucose 6-phosphotransferase | H(+) + beta-D-glucose 6-phosphate(2-) + ADP <-> ATP + D-glucopyranose | intracellular | 2.7.1.1, 2.7.1.2 | BF0512 or BF2552 | -
MNXR3546_i: 1D-myo-Inositol 3-phosphate phosphohydrolase | H2O + 1D-myo-inositol 3-phosphate(2-) <-> myo-inositol + phosphate | intracellular | 3.1.3.25 | BF4187 | -
MNXR19172_i: dTDP-6-deoxy-L-talose:NADP+ 4-oxidoreductase | H(+) + dTDP-4-dehydro-6-deoxy-L-mannose(2-) + NADPH <-> NADP(+) + dTDP-6-deoxy-beta-L-mannose | intracellular | 1.1.1.133, 1.1.1.134 | BF1296 or BF2249 | -
MNXR20325_i: dTDP-4-dehydro-6-deoxy-D-glucose 3,5-epimerase | dTDP-4-dehydro-6-deoxy-L-mannose(2-) <-> dTDP-4-dehydro-6-deoxy-alpha-D-glucose | intracellular | 5.1.3.13 | BF1552 or BF2385 or BF3452 | -
MNXR5009_i: dTDPglucose 4,6-hydro-lyase | H2O + dTDP-4-dehydro-6-deoxy-alpha-D-glucose <-> dTDP-alpha-D-glucose | intracellular | 4.2.1.46 | BF2189 or BF3504 | -
MNXR31449_i: dTTP:alpha-D-glucose-1-phosphate thymidylyltransferase | H(+) + diphosphate(3-) + dTDP-alpha-D-glucose <-> H(+) + dTTP(3-) + alpha-D-glucose 1-phosphate(2-) | intracellular | 2.7.7.24, 2.7.7.33 | BF1011 or BF1551 or BF3453 or BF3505 | -

Genes: BF0512, BF2552, BF4187, BF1296, BF2249, BF1552, BF2385, BF3452, BF2189, BF3504, BF1011, BF1551, BF3453, BF3505